Cardiolipin Biosynthesis CL(14:0/16:0/16:0/18:1(9Z)) (SMP0082797, PW083815)

Organism: Caenorhabditis elegans
Category: Metabolic

Reactions:
1. NADH + Dihydroxyacetone phosphate + Hydrogen Ion => NAD + Glycerol 3-phosphate; catalysed by Glycerol-3-phosphate dehydrogenase [NAD(+)], cytoplasmic (gpdh-2)
2. Tetradecanoyl-CoA + Glycerol 3-phosphate => Coenzyme A + LPA(14:0/0:0); catalysed by Probable glycerol-3-phosphate acyltransferase, mitochondrial (acl-6)
3. Palmityl-CoA + LPA(14:0/0:0) => Coenzyme A + PA(14:0/16:0); catalysed by Putative 1-acyl-sn-glycerol-3-phosphate acyltransferase acl-1 (acl-1)
4. Transport: PA(14:0/16:0) [Mitochondrial Outer Membrane] => PA(14:0/16:0) [Mitochondrial Inner Membrane]
5. Cytidine triphosphate + PA(14:0/16:0) => CDP-DG(14:0/16:0) + Pyrophosphate; catalysed by Phosphatidate cytidylyltransferase (cdgs-1); EC 2.7.7.41
6. CDP-DG(14:0/16:0) + Glycerol 3-phosphate => PGP(14:0/16:0) + Cytidine monophosphate; catalysed by CDP-diacylglycerol--glycerol-3-phosphate 3-phosphatidyltransferase (pgs-1); EC 2.7.8.5
7. PGP(14:0/16:0) + Water => PG(14:0/16:0) + Phosphate; catalysed by Uncharacterized protein (F13D11.3)
8. CDP-DG(16:0/18:1(9Z)) + PG(14:0/16:0) => Cytidine monophosphate + CL(14:0/16:0/16:0/18:1(9Z)); catalysed by Probable cardiolipin synthase (CMP-forming) (crls-1)

Linked pathways:
Glycolysis via Dihydroxyacetone phosphate

Proteins:
Probable glycerol-3-phosphate dehydrogenase 2 (gpdh-2, P34517); Probable cardiolipin synthase (CMP-forming) (crls-1, O01916); Uncharacterized protein (F13D11.3, Q19388); CDP-diacylglycerol--glycerol-3-phosphate 3-phosphatidyltransferase (pgs-1, Q9BL79); Phosphatidate cytidylyltransferase (cdgs-1, P53439); Putative 1-acyl-sn-glycerol-3-phosphate acyltransferase acl-1 (acl-1, Q93841); Probable glycerol-3-phosphate acyltransferase, mitochondrial (acl-6, Q22949)

Metabolites:
CDP-DG(14:0/16:0); CDP-DG(16:0/18:1(9Z)); CL(14:0/16:0/16:0/18:1(9Z)); Coenzyme A; Cytidine monophosphate; Cytidine triphosphate; Dihydroxyacetone phosphate; Glycerol 3-phosphate; Hydrogen Ion; LPA(14:0/0:0); NAD; NADH; PA(14:0/16:0); PG(14:0/16:0); PGP(14:0/16:0); Palmityl-CoA; Phosphate; Pyrophosphate; Tetradecanoyl-CoA; Water

Description:
Cardiolipin (CL) is an important component of the inner mitochondrial membrane where it constitutes about 20% of the total lipid composition. It is essential for the optimal function of numerous enzymes that are involved in mitochondrial energy metabolism (Wikipedia). Cardiolipin biosynthesis occurs mainly in the mitochondria, but there also exists an alternative synthesis route for CDP-diacylglycerol that takes place in the endoplasmic reticulum. This second route may supplement this pathway. All membrane-localized enzymes are coloured dark green in the image. First, dihydroxyacetone phosphate (or glycerone phosphate) from glycolysis is used by the cytosolic enzyme glycerol-3-phosphate dehydrogenase [NAD(+)] to synthesize sn-glycerol 3-phosphate. Second, the mitochondrial outer membrane enzyme glycerol-3-phosphate acyltransferase esterifies an acyl-group to the sn-1 position of sn-glycerol 3-phosphate to form 1-acyl-sn-glycerol 3-phosphate (lysophosphatidic acid or LPA). Third, the enzyme 1-acyl-sn-glycerol-3-phosphate acyltransferase converts LPA into phosphatidic acid (PA or 1,2-diacyl-sn-glycerol 3-phosphate) by esterifying an acyl-group to the sn-2 position of the glycerol backbone. PA is then transferred to the inner mitochondrial membrane to continue cardiolipin synthesis. Fourth, magnesium-dependent phosphatidate cytidylyltransferase catalyzes the conversion of PA into CDP-diacylglycerol. Fifth, CDP-diacylglycerol--glycerol-3-phosphate 3-phosphatidyltransferase synthesizes phosphatidylglycerophosphate (PGP). Sixth, phosphatidylglycerophosphatase and protein-tyrosine phosphatase dephosphorylates PGP to form phosphatidylglycerol (PG). Last, cardiolipin synthase catalyzes the synthesis of cardiolipin by transferring a phosphatidyl group from a second CDP-diacylglycerol to PG.

References:
PMID 22409430, PMID 28978773, PMID 26121959